Thiamine metabolism in Anaerostipes nov ERR2221209
Subsystem of AGORA2 Anaerostipes nov ERR2221209, a genome-scale metabolic model of Anaerostipes nov ERR2221209, version 2.01. It holds 8 reactions and 11 genes.

1. 4-amino-5-hydroxymethyl-2-methylpyrimidine synthetase
   5-amino-1-(5-phospho-D-ribosyl)imidazole + H2O -> 4-Amino-5-hydroxymethyl-2-methylpyrimidine + glycolaldehyde + 0.5 O2 + phosphate  (cytosol)
   Genes: ERR2221209.contigs.RAST.CDS.1999

2. hydroxymethylpyrimidine kinase (ATP), EC 2.7.1.49
   4-Amino-5-hydroxymethyl-2-methylpyrimidine + ATP -> 4-Amino-2-methyl-5-phosphomethylpyrimidine + ADP + H+  (cytosol)
   Genes: ERR2221209.contigs.RAST.CDS.2760

3. phosphomethylpyrimidine kinase, EC 2.7.4.7
   4-Amino-2-methyl-5-phosphomethylpyrimidine + ATP -> 2-Methyl-4-amino-5-hydroxymethylpyrimidine diphosphate + ADP  (cytosol)
   Genes: ERR2221209.contigs.RAST.CDS.2760

4. thiamine-phosphate diphosphorylase, EC 2.5.1.3
   2-Methyl-4-amino-5-hydroxymethylpyrimidine diphosphate + 4-Methyl-5-(2-phosphoethyl)-thiazole + H+ -> Diphosphate + Thiamin monophosphate  (cytosol)
   Genes: ERR2221209.contigs.RAST.CDS.2759

5. 4-amino-2-methyl-5-phosphomethylpyrimidine synthetase
   5-amino-1-(5-phospho-D-ribosyl)imidazole + H2O + NAD+ -> 4-Amino-2-methyl-5-phosphomethylpyrimidine + 2 Formate + 3 H+ + NADH  (cytosol)

6. hydroxyethylthiazole kinase, EC 2.7.1.50
   4-Methyl-5-(2-hydroxyethyl)-thiazole + ATP -> 4-Methyl-5-(2-phosphoethyl)-thiazole + ADP + H+  (cytosol)
   Genes: ERR2221209.contigs.RAST.CDS.2758

7. thiazole phosphate synthesis
   ATP + L-cysteine + 1-deoxy-D-xylulose 5-phosphate + L-tyrosine -> 4-Hydroxy-benzyl alcohol + 4-Methyl-5-(2-phosphoethyl)-thiazole + L-alanine + AMP + CO2 + H2O + H+ + Diphosphate  (cytosol)
   Genes: (ERR2221209.contigs.RAST.CDS.2801 or ERR2221209.contigs.RAST.CDS.3225 or ERR2221209.contigs.RAST.CDS.3149) and unknown gene and ERR2221209.contigs.RAST.CDS.2037 and unknown gene and ERR2221209.contigs.RAST.CDS.2039 and ERR2221209.contigs.RAST.CDS.2038

8. Thiamin Pyrophosphokinase (Ec 2.7.6.2)
   ATP + Thiamin -> AMP + H+ + Thiamine diphosphate  (cytosol)
   Genes: ERR2221209.contigs.RAST.CDS.1634